Reactions with no subsystem in Lactiplantibacillus plantarum WCFS1
Subsystem of Published model iBT721_fixed, a genome-scale metabolic model of Lactiplantibacillus plantarum WCFS1. It holds 127 reactions and 151 genes.

- 2_Methylbutanal + H+ + NADH <-> 2_methylbutanol + NAD+ in the cytosol. 2 methylbutanol dehydrogenase, no gene assigned.
- 2_methylpropanal + H2O + NAD+ <-> 2 H+ + 2 methylpropanoic acid + NADH in the cytosol. 2 methylpropanal dehydrogenase acid forming, no gene assigned.
- 2_methylpropanal + H+ + NADH <-> 2_methylpropanol + NAD+ in the cytosol. 2 methylpropanol dehydrogenase, no gene assigned.
- 3_methylbutanal + H2O + NAD+ <-> 2 H+ + 3 methylbutanoic acid + NADH in the cytosol. 3 methylbutanal dehydrogenase acid forming, no gene assigned.
- 3_methylbutanal + H+ + NADH <-> 3_methylbutanol + NAD+ in the cytosol. 3 methylbutanol dehydrogenase, no gene assigned.
- H+ + NADH + Phenylacetaldehyde <-> NAD+ + Phenylethyl_alcohol in the cytosol. aryl alcohol dehydrogenase, encoded by lp_3054.
- 2 Acetyl-CoA -> Acetoacetyl-CoA + CoA in the cytosol. acetyl CoA C acetyltransferase, no gene assigned.
- apoprotein + CoA -> Acyl carrier Protein + H+ + Adenosine 3',5'-bisphosphate in the cytosol. acyl carrier protein synthase, encoded by (lp_1629 and lp_0522) or (lp_1672 and lp_0522).
- Acyl carrier Protein + Malonyl-CoA -> CoA + Malonyl acyl carrier protein in the cytosol. Malonyl CoAacyl carrier protein S malonyltransferase, encoded by lp_1673.
- Butyryl acyl carrier protein + H+ + Malonyl acyl carrier protein -> 3 Oxohexanoyl acyl carrier protein + Acyl carrier Protein + CO2 in the cytosol. Butyryl acyl carrier proteinmalonyl acyl carrier proteinC acyltransferase decarboxylating, encoded by lp_1675.
- 3 Oxohexanoyl acyl carrier protein + H+ + NADPH -> R 3 Hydroxyhexanoyl acp + NADP+ in the cytosol. 3R 3 Hydroxyhexanoyl acyl carrier proteinNADP oxidoreductase, encoded by lp_1674.
- R 3 Hydroxyhexanoyl acp -> trans Hex 2 enoyl acp + H2O in the cytosol. 3R 3 Hydroxybutanoyl acyl carrier protein hydro lyase, encoded by lp_1677 or lp_1670.
- trans Hex 2 enoyl acp + H+ + NADH -> Hexanoyl acyl carrier protein + NAD+ in the cytosol. Hexanoyl acyl carrier proteinmalonyl CoA C acyltransferase, encoded by lp_1681.
- H+ + Hexanoyl acyl carrier protein + Malonyl acyl carrier protein -> 3 Oxooctanoyl acyl carrier protein + Acyl carrier Protein + CO2 in the cytosol. Hexanoyl acyl carrier proteinmalonyl acyl carrier protein C acyltransferase, encoded by lp_1675.
- 3 Oxooctanoyl acyl carrier protein + H+ + NADPH -> R 3 Hydroxyoctanoyl acyl carrier protein + NADP+ in the cytosol. 3R 3 Hydroxyoctanoyl acyl carrier proteinNADP oxidoreductase, encoded by lp_1674.
- R 3 Hydroxyoctanoyl acyl carrier protein -> trans Oct 2 enoyl acp + H2O in the cytosol. 3R 3 Hydroxybutanoyl acyl carrier protein hydro lyase, encoded by lp_1677 or lp_1670.
- trans Oct 2 enoyl acp + H+ + NADH -> NAD+ + Octanoyl acyl carrier protein in the cytosol. Octanoyl acyl carrier proteinmalonyl CoA C acyltransferase, encoded by lp_1681.
- H+ + Malonyl acyl carrier protein + Octanoyl acyl carrier protein -> 3 Oxodecanoyl acyl carrier protein + Acyl carrier Protein + CO2 in the cytosol. Octanoyl acyl carrier proteinmalonyl acyl carrier protein C acyltransferase decarboxylating, encoded by lp_1675.
- 3 Oxodecanoyl acyl carrier protein + H+ + NADPH -> 3R 3 Hydroxydecanoyl acyl carrier protein + NADP+ in the cytosol. 3R 3 Hydroxydecanoyl acyl carrier proteinNADP oxidoreductase, encoded by lp_1674.
- 3R 3 Hydroxydecanoyl acyl carrier protein -> trans Dec 2 enoyl acyl carrier protein + H2O in the cytosol. 3R 3 Hydroxybutanoyl acyl carrier protein hydro lyase, encoded by lp_1677 or lp_1670.
- trans Dec 2 enoyl acyl carrier protein + H+ + NADH -> Decanoyl acyl carrier protein + NAD+ in the cytosol. Decanoyl acyl carrier proteinmalonyl CoA C acyltransferase, encoded by lp_1681.
- Decanoyl acyl carrier protein + H+ + Malonyl acyl carrier protein -> 3 Oxododecanoyl acyl carrier protein + Acyl carrier Protein + CO2 in the cytosol. Decanoyl acyl carrier proteinmalonyl acyl carrier protein C acyltransferase, encoded by lp_1675.
- 3 Oxododecanoyl acyl carrier protein + H+ + NADPH -> R 3 Hydroxydodecanoyl acyl carrier protein + NADP+ in the cytosol. 3R 3 Hydroxydodecanoyl acyl carrier proteinNADP oxidoreductase, encoded by lp_1674.
- R 3 Hydroxydodecanoyl acyl carrier protein -> trans Dodec 2 enoyl acyl carrier protein + H2O in the cytosol. 3R 3 Hydroxybutanoyl acyl carrier protein hydro lyase, encoded by lp_1677 or lp_1670.
- trans Dodec 2 enoyl acyl carrier protein + H+ + NADH -> Dodecanoyl acyl carrier protein + NAD+ in the cytosol. Dodecanoyl acyl carrier protein malonyl CoA C acyltransferase, encoded by lp_1681.
- Dodecanoyl acyl carrier protein + H+ + Malonyl acyl carrier protein -> 3 Oxotetradecanoyl acyl carrier protein + Acyl carrier Protein + CO2 in the cytosol. Dodecanoyl acyl carrier proteinmalonyl acyl carrier protein C acyltransferase, encoded by lp_1675.
- 3 Oxotetradecanoyl acyl carrier protein + H+ + NADPH -> 3R 3 Hydroxytetradecanoyl acyl carrier protein + NADP+ in the cytosol. 3R 3 Hydroxytetradecanoyl acyl carrier proteinNADP oxidoreductase, encoded by lp_1674.
- 3R 3 Hydroxytetradecanoyl acyl carrier protein -> trans Tetradec 2 enoyl acyl carrier protein + H2O in the cytosol. 3R 3 Hydroxypalmitoyl acyl carrier protein hydro lyase, encoded by lp_1677 or lp_1670.
- trans Tetradec 2 enoyl acyl carrier protein + H+ + NADH -> NAD+ + Tetradecanoyl acyl carrier protein in the cytosol. Tetradecanoyl acyl carrier proteinmalonyl CoA C acyltransferase, encoded by lp_1681.
- 0.12 cis Hexadec 2 enoyl acyl carrier protein + 0.32 cis Octadec 2 enoyl acyl carrier protein + 0.01 1 Acyl sn glycerol 3 phosphate Lb plantarum specific + 0.25 cyclopropanoyl octadecanoyl acyl carrier protein + 0.26 Hexadecanoyl acyl carrier protein + 0.02 Octadecanoyl acyl carrier protein + 0.03 Tetradecanoyl acyl carrier protein -> Acyl carrier Protein + 0.01 phosphatidic acid Lb plantarum specific in the cytosol. 1 Acyl glycerol 3 phosphate acyltransferase Lb plantarum specific, encoded by lp_2060.
- CTP + H+ + 0.01 phosphatidic acid Lb plantarum specific <-> 0.01 CDPdiacylglycerol LPL specific + Diphosphate in the cytosol. CDP Diacylglycerol synthetase LPL specific, encoded by lp_2050.
- 0.01 CDPdiacylglycerol LPL specific + Glycerol 3-phosphate <-> CMP + H+ + 0.01 Phosphatidylglycerophosphate LPL specific in the cytosol. Phosphatidylglycerol synthase LPL specific, encoded by lp_2303.
- H2O + 0.01 Phosphatidylglycerophosphate LPL specific -> 0.01 Phospatidylglycerol LPL specific + phosphate in the cytosol. Phosphatidylglycerol phosphate phosphatase LPL specific, no gene assigned.
- 0.02 Phospatidylglycerol LPL specific <-> 0.01 Cardiolipin LPL specific + Glycerol in the cytosol. Cardiolipin Synthase LPL specific, encoded by lp_3273.
- 0.1294 capsular polysaccharide linkage unit LPL specific + 0.000617 DNA LPL specific + 0.00013 lipoteichoic acid n25 LPL specific + 1e-05 moldybdopterin guanine dinucleotide + 0.1462 peptidoglycan with D lac as C terminal residue to form pentadepsipeptide + 0.00243 L plantarum specific protein composition for biomass version 60 + 0.002784 RNA LPL specific + 0.01378 ribitol teichoic acid n25 with glucose substitutions + 27.2 ATP(4-) + 1e-05 Biotin + 1.8e-05 Cardiolipin LPL specific + 0.0002 CoA + 27.2 H2O + 0.000164 1 lysyl phosphatidyl glycerol LPL specific + 0.002 NAD+ + 0.000625 Phospatidylglycerol LPL specific + 1e-06 Pyridoxal 5'-phosphate + 1e-05 5,6,7,8-Tetrahydrofolate + 1e-05 Thiamine diphosphate + 0.0002 Undecaprenyl diphosphate -> 27.2 ADP + 27.2 H+ + 27.2 phosphate in the cytosol. biomass equation LPL specific, no gene assigned.
- 0.1294 capsular polysaccharide linkage unit LPL specific + 0.000596 DNA LPL specific + 0.00013 lipoteichoic acid n25 LPL specific + 1e-05 moldybdopterin guanine dinucleotide + 0.1462 peptidoglycan with D lac as C terminal residue to form pentadepsipeptide + 0.001717 L plantarum specific protein composition for biomass version 60 + 0.002906 RNA LPL specific + 0.01378 ribitol teichoic acid n25 with glucose substitutions + 1e-05 Biotin + 1.8e-05 Cardiolipin LPL specific + 0.0002 CoA + 0.000164 1 lysyl phosphatidyl glycerol LPL specific + 0.002 NAD+ + 0.000625 Phospatidylglycerol LPL specific + 1e-06 Pyridoxal 5'-phosphate + 1e-05 5,6,7,8-Tetrahydrofolate + 1e-05 Thiamine diphosphate + 0.0002 Undecaprenyl diphosphate -> in the cytosol. biomass equation LPL Retentostat B t576h No ATP costs, no gene assigned.
- L-Lysine-tRNA (Lys) + 0.01 Phospatidylglycerol LPL specific -> 0.01 1 lysyl phosphatidyl glycerol LPL specific + tRNA(Lys) in the cytosol. lysylphosphatidyl glycerol synthetase, encoded by lp_0690.
- 0.01 Diglucosyl_diacylglycerol + 0.25 Phospatidylglycerol LPL specific -> 0.01 lipoteichoic acid n25 LPL specific + 0.25 1 2 Diacylglycerol LPL specific in the cytosol. Lipoteichoic acid synthase LPL specific, no gene assigned.
- 0.01 lipoteichoic acid n25 LPL specific + 25 D-Alanine + 25 ATP(4-) -> 0.01 Lipoteichoic acid n25 with 100 D Ala substitutions LPL specific + 25 ADP + 25 phosphate in the cytosol. D Alanine lipoteichoic acid ligase, encoded by (lp_2019 and lp_2018 and lp_2017 and lp_2016) or (lp_2019 and lp_2018 and lp_1406 and lp_2016).
- 0.01 lipoteichoic acid n25 LPL specific + 25 UDPglucose -> 0.01 Lipoteichoic acid n25 with glucose residues LPL specific + 25 H+ + 25 UDP in the cytosol. Glucose lipoteichoic acid ligase, encoded by lp_2498 or lp_2843 or lp_2844 or lp_1312 or lp_1311 or lp_1299.
- 0.01 1 2 Diacylglycerol LPL specific + 2 UDPglucose -> 0.01 Diglucosyl_diacylglycerol + 2 H+ + 2 UDP in the cytosol. 1 2 diacylglycerol 3 glucosyltransferase LPL specific, encoded by lp_1275 and lp_1276.
- ATP(4-) + 0.01 1 2 Diacylglycerol LPL specific -> ADP + H+ + 0.01 phosphatidic acid Lb plantarum specific in the cytosol. Diacylglycerol kinase LPL specific, encoded by lp_1968.
- 0.12 cis Hexadec 2 enoyl acyl carrier protein + 0.32 cis Octadec 2 enoyl acyl carrier protein + 0.25 cyclopropanoyl octadecanoyl acyl carrier protein + Glycerol 3-phosphate + 0.26 Hexadecanoyl acyl carrier protein + 0.02 Octadecanoyl acyl carrier protein + 0.03 Tetradecanoyl acyl carrier protein -> Acyl carrier Protein + 0.01 1 Acyl sn glycerol 3 phosphate Lb plantarum specific in the cytosol. glycerol 3 phosphate acyltransferase Lb plantarum specific, no gene assigned.
- H+ + Malonyl acyl carrier protein + Tetradecanoyl acyl carrier protein -> 3 Oxohexadecanoyl acp + Acyl carrier Protein + CO2 in the cytosol. Tetradecanoyl acyl carrier proteinmalonyl acyl carrier protein C acyltransferase, encoded by lp_1675.
- 3 Oxohexadecanoyl acp + H+ + NADPH -> 3R 3 Hydroxypalmitoyl acyl carrier protein + NADP+ in the cytosol. 3R 3 Hydroxypalmitoyl acyl carrier proteinNADP oxidoreductase, encoded by lp_1674.
- 3R 3 Hydroxypalmitoyl acyl carrier protein -> trans Hexadec 2 enoyl acyl carrier protein + H2O in the cytosol. 3R 3 Hydroxypalmitoyl acyl carrier protein hydro lyase, encoded by lp_1677 or lp_1670.
- trans Hexadec 2 enoyl acyl carrier protein <-> cis Hexadec 2 enoyl acyl carrier protein in the cytosol. Fatty acid enoyl isomerase FabM reaction, no gene assigned.
- trans Hexadec 2 enoyl acyl carrier protein + H+ + NADH -> Hexadecanoyl acyl carrier protein + NAD+ in the cytosol. Hexadecanoyl acyl carrier proteinmalonyl CoA C acyltransferase, encoded by lp_1681.
- H+ + Hexadecanoyl acyl carrier protein + Malonyl acyl carrier protein -> 3 Oxooctadecanoyl acp + Acyl carrier Protein + CO2 in the cytosol. Hexadecanoyl acyl carrier proteinmalonyl acyl carrier protein C acyltransferase, encoded by lp_1675.
- 3 Oxooctadecanoyl acp + H+ + NADPH -> 3R 3 Hydroxyoctadecanoyl acyl carrier protein + NADP+ in the cytosol. 3R 3 Hydroxyoctadecanoyl acyl carrier proteinNADP oxidoreductase, encoded by lp_1674.
- 3R 3 Hydroxyoctadecanoyl acyl carrier protein -> trans Octadec 2 enoyl acyl carrier protein + H2O in the cytosol. 3R 3 Hydroxyoctadecanoyl acyl carrier protein hydro lyase, encoded by lp_1677 or lp_1670.
- trans Octadec 2 enoyl acyl carrier protein <-> cis Octadec 2 enoyl acyl carrier protein in the cytosol. Fatty acid enoyl isomerase FabM reaction 181, no gene assigned.
- cis Octadec 2 enoyl acyl carrier protein + S-Adenosyl-L-methionine -> S-Adenosyl-L-homocysteine + cyclopropanoyl octadecanoyl acyl carrier protein + H+ in the cytosol. cyclopropane fatty acid synthase n180, encoded by lp_3174 or lp_1696.
- trans Octadec 2 enoyl acyl carrier protein + H+ + NADH -> NAD+ + Octadecanoyl acyl carrier protein in the cytosol. Octadecanoyl acyl carrier proteinmalonyl CoA C acyltransferase, encoded by lp_1681.
- Acetyl-CoA + H+ + Malonyl acyl carrier protein -> Acetoacetyl acyl carrier protein + CO2 + CoA in the cytosol. beta ketoacyl ACP synthase III, encoded by lp_0588 or lp_1671.
- Acetoacetyl acyl carrier protein + H+ + NADPH -> 3R 3 Hydroxybutanoyl acyl carrier protein + NADP+ in the cytosol. 3R 3 Hydroxybutanoyl acyl carrier proteinNADP oxidoreductase, encoded by lp_1674.
- 3R 3 Hydroxybutanoyl acyl carrier protein -> But 2 enoyl acyl carrier protein + H2O in the cytosol. 3R 3 Hydroxybutanoyl acyl carrier protein hydro lyase, encoded by lp_1677 or lp_1670.
- But 2 enoyl acyl carrier protein + H+ + NADH -> Butyryl acyl carrier protein + NAD+ in the cytosol. Butyryl acyl carrier proteinmalonyl CoA C acyltransferase, encoded by lp_1681.
- N6 Acetyl LL 2 6 diaminoheptanedioate + H2O + H+ -> LL-2,6-Diaminoheptanedioate + Acetate in the cytosol. acetyl diaminopimelate deacetylase, encoded by lp_2263.
- O-Acetyl-L-homoserine + Hydrogen sulfide <-> Acetate + H+ + L-Homocysteine in the cytosol. O Acetyl L homoserine acetate lyase adding methanethiol, encoded by lp_2536.
- N6-(1,2-Dicarboxyethyl)-AMP -> AMP + Fumarate in the cytosol. adenylosuccinate lyase, encoded by lp_3269.
- Fumarate + H+ + NADH <-> NAD+ + Succinate in the cytosol. fumarate reductase NADH, no gene assigned.
- Menaquinone 7 + Succinate <-> Fumarate + Menaquinol 7 in the cytosol. succinate dehydrogenase menaquinone 7, encoded by lp_0952 or lp_0055 or lp_1425 or lp_3491.
- (S)-2-[5-Amino-1-(5-phospho-D-ribosyl)imidazole-4-carboxamido]succinate -> 5-Amino-1-(5-Phospho-D-ribosyl)imidazole-4-carboxamide + Fumarate in the cytosol. adenylosuccinate lyase, encoded by lp_3269.
- D-Alanine + ATP(4-) + D-Lactate <-> ADP + D Alanyl D lactate + phosphate in the cytosol. D alanine D lactate ligase reversible, encoded by lp_2345.
- L-Alanine + Pyridoxal <-> H+ + Pyridoxamine + pyruvate in the cytosol. alanine transaminase, no gene assigned.
- H+ + O2 + phosphate + pyruvate -> Acetyl phosphate + CO2 + Hydrogen peroxide in the cytosol. pyruvate oxidase, encoded by lp_3587 or lp_3589 or lp_2629 or lp_0852 or lp_0849.
- N-Acetyl-D-mannosamine 6-phosphate -> N-Acetyl-D-glucosamine 6-phosphate in the cytosol. N acetylmannosamine 6 phoshpate epimerase, encoded by lp_3571.
- Acetyl-CoA + H2O + 2,3,4,5-Tetrahydrodipicolinate <-> N Acetyl L 2 amino 6 oxopimelate + CoA in the cytosol. apolipoprotein N acyl transferase, encoded by lp_2264.
- 2-Carboxy-2,5-dihydro-5-oxofuran-2-acetate -> 5-Oxo-4,5-dihydrofuran-2-acetate + CO2 + H+ in the cytosol. 4 carboxymuconolactone decarboxylase (EC 4.1.1.44), encoded by lp_2852.
- 4_Coumarate + H+ -> 4 vinyl p coumaric acid + CO2 in the cytosol. p coumaric acid decarboxylase, encoded by lp_3665.
- dTDP 6 deoxy L mannose + 5 H2O + 2 UDPglucose + 2 UDPgalactose <-> capsular polysaccharide linkage unit LPL specific + dTDP + 6 H+ + 3 UDP + UMP in the cytosol. CPS synthase complex LPL specific, encoded by (lp_1177 and lp_1178 and lp_1179 and lp_1180 and lp_1181 and lp_1182 and lp_1183 and lp_1184 and lp_1185) or (lp_1197 and lp_1198 and lp_1199 and lp_1201 and lp_1202 and lp_1203 and lp_1204 and lp_1205 and lp_1206) or (lp_1215 and lp_1216 and lp_1220 and lp_1221 and lp_1222 and lp_1224 and lp_1225 and lp_1226 and lp_1227) or (lp_2099 and lp_2100 and lp_2101 and lp_2102 and lp_2103 and lp_2104 and lp_2106 and lp_2107 and lp_2108).
- 2 dTDP 6 deoxy L mannose + 4 H2O + UDPglucose + UDPgalactose <-> capsular polysaccharide linkage unit LPL specific + 2 dTDP + 5 H+ + UDP + UMP in the cytosol. CPS synthase complex LPL specific, encoded by (lp_1177 and lp_1178 and lp_1179 and lp_1180 and lp_1181 and lp_1182 and lp_1183 and lp_1184 and lp_1185) or (lp_1197 and lp_1198 and lp_1199 and lp_1201 and lp_1202 and lp_1203 and lp_1204 and lp_1205 and lp_1206) or (lp_1215 and lp_1216 and lp_1220 and lp_1221 and lp_1222 and lp_1224 and lp_1225 and lp_1226 and lp_1227) or (lp_2099 and lp_2100 and lp_2101 and lp_2102 and lp_2103 and lp_2104 and lp_2106 and lp_2107 and lp_2108).
- 3-Dehydroquinate <-> 3-Dehydroshikimate + H2O in the cytosol. 3 dehydroquinate dehydratase, encoded by lp_2798 or lp_3493.
- 1.37 ATP(4-) + 0.28 dATP + 0.22 dCTP + 0.22 dGTP + 0.28 dTTP + 1.37 H2O -> 0.01 DNA LPL specific + 1.37 ADP + 1.37 H+ + 1.37 phosphate + Diphosphate in the cytosol. DNA synthesis LPL specific, no gene assigned.
- H2O + Polyphosphate -> 2 H+ + phosphate in the cytosol. exopolyphosphatase, encoded by lp_0841 or lp_0446 or lp_0843.
- D-Galactose <-> alpha D galactose in the cytosol. aldose 1 epimerase, encoded by lp_1731 or lp_3487 or lp_0826.
- alpha D galactose + ATP(4-) -> ADP + alpha-D-Galactose 1-phosphate + H+ in the cytosol. galactokinase, encoded by lp_3482.
- ATP(4-) + L-Glutamine + L-Glutamyl-tRNA(Glu) + H2O <-> ADP + L-Glutaminyl-tRNA(Gln) + L-Glutamate + H+ + phosphate in the cytosol. glutamyl tRNA Gln L glutamine amido ligase ADP forming, encoded by lp_1148 and lp_1149 and lp_1147.
- 0.125 L-Alanyl-tRNA(Ala) + 0.04 L-Arginyl-tRNA(Arg) + 0.06 L-Asparaginyl-tRNA(Asn) + 0.06 L-Aspartyl-tRNA(Asp) + 0.306 ATP(4-) + 0.011 L-Cysteinyl-tRNA(Cys) + 0.083 L-Glutaminyl-tRNA(Gln) + 0.023 L-Glutamyl-tRNA(Glu) + 0.084 Glycyl-tRNA(Gly) + 2 GTP + 2.306 H2O + 0.017 L-Histidyl-tRNA(His) + 0.043 L-Isoleucyl-tRNA(Ile) + 0.078 L-Leucyl-tRNA(Leu) + 0.066 L-Lysine-tRNA (Lys) + 0.022 L-Methionyl-tRNA (Met) + 0.034 L-Phenylalanyl-tRNA(Phe) + 0.04 L-Prolyl-tRNA(Pro) + 0.056 L-Seryl-tRNA(Ser) + 0.064 L-Threonyl-tRNA(Thr) + 0.006 L-Tryptophanyl-tRNA(Trp) + 0.028 L-Tyrosyl-tRNA(Tyr) + 0.06 L-Valyl-tRNA(Val) -> 0.001 L plantarum specific protein composition for biomass version 60 + 0.306 ADP + 2 GDP + 2.306 H+ + 2.306 phosphate + 0.125 tRNA(Ala) + 0.04 tRNA(Arg) + 0.06 tRNA(Asn) + 0.06 tRNA(Asp) + 0.011 tRNA(Cys) + 0.106 tRNA (Glu) + 0.084 tRNA(Gly) + 0.017 tRNA(His) + 0.043 tRNA(Ile) + 0.078 tRNA(Leu) + 0.066 tRNA(Lys) + 0.022 tRNA(Met) + 0.034 tRNA(Phe) + 0.04 tRNA(Pro) + 0.056 tRNA(Ser) + 0.064 tRNA(Thr) + 0.006 tRNA(Trp) + 0.028 tRNA(Tyr) + 0.06 tRNA(Val) in the cytosol. protein synthesis LPL belonging to biomass version 60, no gene assigned.
- 2-Oxoglutarate + L-Histidine <-> L-Glutamate + Imidazole_pyruvate in the cytosol. histidine transaminase, no gene assigned.
- 2-Oxoglutarate + H+ + L-Methionine <-> 4 Methylthio 2 oxobutanoate + L-Glutamate in the cytosol. methionine transaminase, no gene assigned.
- 4 Methylthio 2 oxobutanoate -> CO2 + Methional in the cytosol. 4 methylthio 2 oxobutyrate decarboxylase, no gene assigned.
- H+ + Imidazole_pyruvate + NADH <-> imidazole_lactate + NAD+ in the cytosol. imidazole dehydrogenase, no gene assigned.
- 2 Reduced glutathione + Hydrogen peroxide -> Oxidized glutathione + 2 H2O in the cytosol. glutathione peroxidase, encoded by lp_0220.
- 4-hydroxyphenylacetate + H+ + NADH + O2 -> (3,4-dihydroxyphenyl)acetate + H2O + NAD+ in the cytosol. 4 hydroxyphenylacetate 3 monooxygenase, encoded by lp_0070.
- 3-(4-Hydroxyphenyl)pyruvate + H+ + NADH <-> R 3 4 Hydroxyphenyl lactate + NAD+ in the cytosol. hydroxyphenylpyruvate reductase, no gene assigned.
- 2 H+ + Indolepyruvate + NADH <-> Indolelactate + NAD+ in the cytosol. indolelactate dehydrogenase, no gene assigned.
- H2O + L-Lactaldehyde + NAD+ <-> 2 H+ + L-Lactate + NADH in the cytosol. lactaldehyde dehydrogenase, no gene assigned.
- L-Lactate + O2 -> Hydrogen peroxide + pyruvate in the cytosol. L lactate oxidase, encoded by lp_3586.
- D-Lactate + O2 -> Hydrogen peroxide + pyruvate in the cytosol. D lactate oxidase, encoded by lp_0291.
- H+ + L-Malate -> CO2 + L-Lactate in the cytosol. malolactic enzyme, encoded by lp_1118.
- Acetyl-CoA + Maltose -> Acetyl-maltose + CoA in the cytosol. maltose O acetyltransferase, encoded by lp_2550 or lp_2878 or lp_3553.
- Molybdenum_cofactor + GTP + H+ -> moldybdopterin guanine dinucleotide + H2O + Diphosphate in the cytosol. Molybdopterin guanine dinucleotide synthase, encoded by lp_1491 and lp_1493.
- Ammonium <-> H+ + Ammonia in the cytosol. nh4 Dissociation, no gene assigned.
- Ammonium <-> H+ + Ammonia in the extracellular space. nh4 Dissociation extracellular, no gene assigned.
- H2O + Nicotinamide <-> Nicotinate + Ammonium in the cytosol. nicotinamidase reversible, encoded by lp_2612.
- ATP(4-) + H+ + Nicotinate D-ribonucleotide -> Deamino-NAD+ + Diphosphate in the cytosol. nicotinate nucleotide adenylyltransferase, encoded by lp_1530.
- 2 H+ + 2 NADH + O2 -> 2 H2O + 2 NAD+ in the cytosol. NADH oxidase H2O forming, encoded by lp_0760 or lp_0766 or lp_1925 or lp_1941 or lp_3449 or lp_1350.
- 1-Pyrroline-5-carboxylate + 2 H+ + NADPH <-> NADP+ + L-Proline in the cytosol. pyrroline 5 carboxylate reductase, encoded by lp_0561.
- H+ + NADH + Phenylpyruvate <-> NAD+ + Phenyl_lactate in the cytosol. phenyl lactate dehydrogenase, no gene assigned.
- Propane 1 3 diol + NAD+ <-> 3_Hydroxypropanal + H+ + NADH in the cytosol. 1 3 propanediol dehydrogenase, encoded by lp_3051.
- GTP -> Precursor Z in molybdenum cofactor biosynthesis + Diphosphate in the cytosol. precursor Z synthase, encoded by lp_1480 and lp_1492 and lp_1495.
- ATP(4-) + D-ribitol -> ADP + H+ + D Ribitol 5 phosphate in the cytosol. L ribulokinase ribitol, encoded by lp_3556.
- CTP + H+ + D Ribitol 5 phosphate -> CDPribitol + Diphosphate in the cytosol. CTPD ribitol 5 phosphate cytidylyltransferase, encoded by lp_1816.
- 25 CDPribitol + Undecaprenyl diphospho N acetylglucosamine N acetylmannosamine glycerolphosphate -> 25 CMP + 25 H+ + undecaprenyl teichoic acid with ribitol in the cytosol. CDP ribitol phosphoribitoltransferase 25 units with ribitol P, encoded by (lp_1818 and (lp_0343 and lp_0344)) or (lp_1819 and (lp_0343 and lp_0344)) or (lp_1977 and (lp_0343 and lp_0344)).
- undecaprenyl teichoic acid with ribitol -> teichoic acid containing ribitol P + Undecaprenyl phosphate in the cytosol. teichoic acid peptidoglycan ligase, no gene assigned.
- teichoic acid containing ribitol P + 25 D-Alanine + 25 ATP(4-) -> ribitol teichoic acid n25 with D Ala substitutions + 25 ADP + 25 phosphate in the cytosol. D Alanine ribitol teichoic acid ligase, encoded by (lp_2019 and lp_2018 and lp_2017 and lp_2016) or (lp_2019 and lp_2018 and lp_1406 and lp_2016).
- teichoic acid containing ribitol P + 25 UDPglucose -> ribitol teichoic acid n25 with glucose substitutions + 25 H+ + 25 UDP in the cytosol. Glucose ribitol teichoic acid ligase, encoded by lp_1372 or lp_2747 or lp_2989.
- Undecaprenyl phosphate + UDP N acetylmuramoyl L alanyl D glutamyl meso 2 6 diaminopimeloyl D alanyl D lactate -> Undecaprenyl diphospho N acetylmuramoyl L alanyl D glutamyl meso 2 6 diaminopimeloyl D alanyl D lactate + UMP in the cytosol. phospho N acetylmuramoyl pentapeptide transferase meso 2 6 diaminopimelate, encoded by lp_2199.
- UDP-N-acetyl-D-glucosamine + Undecaprenyl diphospho N acetylmuramoyl L alanyl D glutamyl meso 2 6 diaminopimeloyl D alanyl D lactate -> H+ + Undecaprenyl diphospho N acetylmuramoyl N acetylglucosamine L alanyl D glutamyl meso 2 6 diaminopimeloyl D alanyl D lactate + UDP in the cytosol. UDP N acetylglucosamine N acetylmuramyl pentapeptide pyrophosphoryl undecaprenol N acetylglucosamine transferase, encoded by lp_2196.
- Undecaprenyl diphospho N acetylmuramoyl N acetylglucosamine L alanyl D glutamyl meso 2 6 diaminopimeloyl D alanyl D lactate -> peptidoglycan with D lac as C terminal residue to form pentadepsipeptide + Undecaprenyl diphosphate in the cytosol. peptidoglycan glycosyltransferase, encoded by (lp_1751 and lp_1413 and lp_2200) or (lp_1751 and lp_1413 and lp_1568).
- NADP+ + D Ribitol 5 phosphate <-> H+ + NADPH + D-Ribulose 5-phosphate in the cytosol. ribitol 5 phosphate 2 dehydrogenase NADP, encoded by lp_1817.
- 0.66 ATP(4-) + 0.2 CTP + 0.32 GTP + 0.4 H2O + 0.22 UTP -> 0.01 RNA LPL specific + 0.4 ADP + 0.4 H+ + 0.4 phosphate + Diphosphate in the cytosol. RNA synthesis Lplantarum specific, no gene assigned.
- H2O + D-Sorbitol 6-phosphate -> phosphate + D-Sorbitol in the cytosol. sorbitol 6 phosphatase, no gene assigned.
- NAD+ + D-Sorbitol -> D-Fructose + H+ + NADH in the cytosol. D sorbitol dehydrogenase, encoded by lp_3545.
- L_Iditol + NAD+ <-> H+ + NADH + L_Sorbose in the cytosol. L iditol 2 dehydrogenase, encoded by lp_3545.
- NAD+ + L_Sorbitol -> H+ + NADH + L_Sorbose in the cytosol. L sorbitol dehydrogenase L sorbose producing, encoded by lp_3545.
- O-Acetyl-L-homoserine + L-Cysteine -> Acetate + L_Cystathionine + H+ in the cytosol. O acetylhomoserine lysase L cysteine, encoded by lp_2634.
- GTP + Thymidine -> dTMP + GDP + H+ in the cytosol. thymidine kinase GTPThymidine, encoded by lp_2379.
- ATP(4-) + Thiamin monophosphate <-> ADP + Thiamine diphosphate in the cytosol. thiamine phosphate kinase, no gene assigned.
- H2O + L-Tyrosine -> Ammonium + Phenol + pyruvate in the cytosol. tyrosine phenol lyase, no gene assigned.
- ATP(4-) + Undecaprenol -> ADP + H+ + Undecaprenyl phosphate in the cytosol. undecaprenol kinase, encoded by lp_3407.
- UDP-N-acetyl-D-mannosamine + Undecaprenyl diphospho N-acetyl-glucosamine -> H+ + UDP + Undecaprenyl diphospho N acetylglucosamine N acetylmannosamine in the cytosol. N acetylglucosaminyldiphospho undecaprenol N acetyl beta D mannosaminyltransferase, encoded by lp_0564.
- CDPglycerol + Undecaprenyl diphospho N acetylglucosamine N acetylmannosamine -> CMP + H+ + Undecaprenyl diphospho N acetylglucosamine N acetylmannosamine glycerolphosphate in the cytosol. CDP glycerol glycerophosphotransferase, encoded by lp_0268 or lp_0269.
- MPT synthase small subunit MoaD + ATP(4-) + L-Cysteine + H2O -> MPT synthase sulfurylated small subunit MoaD SH + AMP + Diphosphate + L-Serine in the cytosol. MoaDcysteine sulfur transferase, encoded by (lp_1479 and lp_1496 and (lp_2325 and lp_2326)) or ((lp_2179 and lp_2180) and lp_1479 and lp_1496).
- MPT synthase sulfurylated small subunit MoaD SH + 1-deoxy-D-xylulose 5-phosphate + Glycine + NADP+ -> 4-Methyl-5-(2-phosphoethyl)-thiazole + MPT synthase small subunit MoaD + CO2 + 2 H2O + 2 H+ + NADPH in the cytosol. thiazole phosphate synthesis, encoded by lp_1479.